AGORA2 Enterococcus faecium 9731349 1: Arginine and proline metabolism
Organism: Enterococcus faecium 9731349 1
12 reactions and 13 genes.

- 5-Deoxyadenosine + H2O => 5-deoxyribose + Adenine in the cytosol. 5-deoxyadenosine nuclosidase, no gene assigned.
- agmatinium(2+) + H2O => N-Carbamoylputrescine + Ammonium in the cytosol. Agmantine deiminase (EC 3.5.3.12), encoded by SGC_RS0103265.
- L-arginine + H2O => L-citrulline + Ammonium in the cytosol. Arginine deiminase (EC 3.5.3.6), encoded by SGC_RS12575.
- ATP + CO2 + Ammonium <=> ADP + Carbamoyl phosphate + 2 H+ in the cytosol. Carbamate kinase (EC 2.7.2.2), encoded by SGC_RS14575 or SGC_RS12565.
- 2-Oxoglutarate + erythro-4-hydroxy-L-glutamate(1-) => 4-hydroxy-2-oxoglutarate(2-) + L-glutamate in the cytosol. L-Erythro-4-Hydroxyglutamate:2-Oxoglutarate Aminotransferase (EC 2.6.1.1), encoded by SGC_RS14030 or SGC_RS06085 or SGC_RS13370.
- ATP + L-glutamate => ADP + L-Glutamate 5-phosphate in the cytosol. glutamate 5-kinase (EC 2.7.2.11), encoded by 1157431.3.488.peg.
- L-Glutamate 5-phosphate + H+ + NADPH <=> L-Glutamate 5-semialdehyde + NADP+ + phosphate in the cytosol. Glutamate-5-semialdehyde dehydrogenase, reversible (EC 1.2.1.41), encoded by 1157431.3.487.peg.
- N(2)-acetyl-L-ornithine + L-glutamate <=> N-acetyl-L-glutamate(2-) + Ornithine in the cytosol. ornithine transacetylase (EC 2.3.1.35), encoded by 1157431.3.2098_17.peg.
- Ornithine => Ammonium + L-proline in the cytosol. ornithine cyclodeaminase (EC 4.3.1.12), encoded by 1157431.3.2117.peg.
- NADP+ + L-proline <=> 1-Pyrroline-5-carboxylate + 2 H+ + NADPH in the cytosol. L-ProlineNADP+ 5-oxidoreductase (EC 1.5.1.2), encoded by SGC_RS07540.
- NAD+ + L-proline => 1-Pyrroline-5-carboxylate + 2 H+ + NADH in the cytosol. L-ProlineNAD+ 5-Oxidoreductase (EC 1.5.1.2, 1.5.99.8), encoded by SGC_RS07540.
- 5-Methylthioadenosine + H2O => 5-Methylthio-D-ribose + Adenine in the cytosol. methylthioadenosine nucleosidase (EC 3.2.2.16), encoded by SGC_RS06145 and SGC_RS06145.

Genes: SGC_RS0103265, SGC_RS12575, SGC_RS14575, SGC_RS12565, SGC_RS14030, SGC_RS06085, SGC_RS13370, 1157431.3.487.peg, 1157431.3.488.peg, SGC_RS06145, 1157431.3.2117.peg, 1157431.3.2098_17.peg, SGC_RS07540